AGORA2 Pseudomonas fragi F1794: Vitamin B6 metabolism
Organism: Pseudomonas fragi F1794
13 reactions and 9 genes.
Reactions are grouped by the subsystem they have in other AGORA2 strains.

reaction | equation | compartment | EC | gene rule | PMID
E4PD: Erythrose 4-phosphate dehydrogenase | D-Erythrose 4-phosphate + H2O + NAD+ <=> 4-Phospho-D-erythronate + 2 H+ + NADH | cytoplasm | 1.2.1.72 | CJU80_RS24425 or CJU80_RS20500 | -
PERD: Erythronate 4-phosphate (4per) dehydrogenase | 4-Phospho-D-erythronate + NAD+ <=> H+ + NADH + 2-Oxo-3-hydroxy-4-phosphobutanoate | cytoplasm | 1.1.1.290 | CJU80_RS14800 | -
OHPBAT: O-Phospho-4-hydroxy-L-threonine:2-oxoglutarate aminotransferase | L-glutamate + 2-Oxo-3-hydroxy-4-phosphobutanoate <=> 2-Oxoglutarate + O-Phospho-4-hydroxy-L-threonine | cytoplasm | 2.6.1.52 | CJU80_RS15190 | -
4HTHRS: 4-Hydroxy-L-threonine synthase | H2O + O-Phospho-4-hydroxy-L-threonine => 4-Hydroxy-L-threonine + phosphate | cytoplasm | 4.2.3.1 | CJU80_RS06200 | -
PHTHRDH: NAD-dependent threonine 4-phosphate dehydrogenase | NAD+ + O-Phospho-4-hydroxy-L-threonine <=> 2-Amino-3-oxo-4-phosphonooxybutyrate + H+ + NADH | cytoplasm | 1.1.1.262 | CJU80_RS20785 | -
PDX5PSYN: pyridoxine 5-phosphate synthase | 3-Amino-2-oxopropyl phosphate + 1-deoxy-D-xylulose 5-phosphate => 2 H2O + H+ + Pyridoxine 5-phosphate + phosphate | cytoplasm | 2.6.99.2 | CJU80_RS06320 | -
PDX5PO: Pyridoxine 5-Phosphate Oxidase | O2 + Pyridoxine 5-phosphate => Hydrogen peroxide + Pyridoxal 5-phosphate | cytoplasm | 1.4.3.5 | CJU80_RS20105 | -
PDX5PO2: pyridoxine 5-phosphate oxidase (anaerboic | NAD+ + Pyridoxine 5-phosphate => H+ + NADH + Pyridoxal 5-phosphate | cytoplasm | 1.4.3.5 | - | -
PLPS: Pyridoxine biosynthesis glutamine amidotransferase | Glyceraldehyde 3-phosphate + L-glutamine + D-ribulose 5-phosphate(2-) => L-glutamate + 3 H2O + H+ + phosphate + Pyridoxal 5-phosphate | cytoplasm | 2.4.2.- | - | -
PYDAMK: Pyridoxamine Kinase | ATP + Pyridoxamine => ADP + H+ + Pyridoxamine 5-phosphate | cytoplasm | 2.7.1.35 | CJU80_RS03855 | -
PYAM5POr: Pyridoxamine 5-Phosphate Oxidase | H2O + O2 + Pyridoxamine 5-phosphate => Hydrogen peroxide + Ammonium + Pyridoxal 5-phosphate | cytoplasm | 1.4.3.5 | CJU80_RS20105 | -
PYDXK: Pyridoxal Kinase | ATP + Pyridoxal => ADP + H+ + Pyridoxal 5-phosphate | cytoplasm | 2.7.1.35 | CJU80_RS03855 | -
PYDXNK: Pyridoxine Kinase | ATP + Pyridoxine => ADP + H+ + Pyridoxine 5-phosphate | cytoplasm | 2.7.1.35 | CJU80_RS03855 | -

Genes: CJU80_RS06200, CJU80_RS24425, CJU80_RS20500, CJU80_RS15190, CJU80_RS20105, CJU80_RS06320, CJU80_RS14800, CJU80_RS20785, CJU80_RS03855